One subsystem of 2702.527 (emmamglass/bacterialvaginosis_interactions), a genome-scale metabolic model of Gardnerella vaginalis: 15 reactions and 16 genes.
The model file names no subsystems; reactions are grouped by the subsystem or pathway that their identifiers have in BiGG, VMH, KEGG or MetaCyc, so a group may be only a fragment of its pathway.
The model names genes by KEGG entries, such as gvg:HMPREF0421_20456. These are probably homologs, not this organism's own genes.

1. L-Serine hydro-lyase (deaminating), EC 4.3.1.17
   L-Serine <=> Dehydroalanine + H2O  (cytosol)
   Genes: gvg:HMPREF0421_20456

2. Serine Acetyltransferase, EC 2.3.1.30
   Acetyl-CoA + L-Serine <=> CoA + O-Acetyl-L-serine  (cytosol)
   Genes: gvg:HMPREF0421_21032 or mpl:Mpal_1220

3. Cysteine Synthase, EC 2.5.1.47, 2.5.1.65
   H2S + O-Acetyl-L-serine => Acetate + L-Cysteine  (cytosol)
   Genes: pfla:Pflav_073950 or gvg:HMPREF0421_21031

4. CGT, EC 2.6.1.1, 2.6.1.3
   L-Glutamate + Mercaptopyruvate <=> 2-Oxoglutarate + L-Cysteine  (cytosol)
   Genes: gvg:HMPREF0421_20325

5. L-Cysteate:2-oxoglutarate aminotransferase, EC 2.6.1.1
   L-Cysteate + 2-Oxoglutarate <=> 3-Sulfopyruvate + L-Glutamate  (cytosol)
   Genes: gvg:HMPREF0421_20325

6. 3-Sulfino-L-Alanine:2-Oxoglutarate Aminotransferase, EC 2.6.1.1
   3-Sulfinoalanine + 2-Oxoglutarate <=> 3-Sulfinopyruvate + L-Glutamate  (cytosol)
   Genes: gvg:HMPREF0421_20325

7. 3-Mercaptolactate:NAD+ oxidoreductase, EC 1.1.1.27
   3-Mercaptolactate + NAD <=> Mercaptopyruvate + NADH + H+  (cytosol)
   Genes: gvg:HMPREF0421_20527 or gvh:HMPREF9231_0845

8. 5'-methylthioadenosine nucleosidase, EC 3.2.2.16, 3.2.2.9
   H2O + 5-Methylthioadenosine <=> 5-Methylthio-D-ribose + Adenine  (cytosol)
   Genes: gvg:HMPREF0421_20349 or gvh:HMPREF9231_1176

9. S-Adenosyl-L-homocysteine homocysteinylribohydrolase, EC 3.2.2.9
   H2O + S-Adenosyl-homocysteine <=> S-Ribosylhomocysteine + Adenine  (cytosol)
   Genes: gvg:HMPREF0421_20349 or gvh:HMPREF9231_1176

10. S-(5-deoxy-D-ribos-5-yl)-L-homocysteine homocysteine-lyase[(4S)-4,5-dihydroxypentan-2,3-dione-forming], EC 4.4.1.21
   S-Ribosylhomocysteine => N-(3-Oxododecanoyl)homoserine lactone + Homocysteine  (cytosol)
   Genes: gvg:HMPREF0421_20913

11. 5-Methyltetrahydropteroyltriglutamate---Homocysteine S-Methyltransferase, EC 2.1.1.14
   Homocysteine + 5-Methyltetrahydropteroyltri-L-glutamate => Tetrahydropteroyltri-L-glutamate + L-Methionine  (cytosol)
   Genes: gvh:HMPREF9231_0819

12. Methionine Adenosyltransferase, EC 2.5.1.6
   L-Methionine + H2O + ATP => S-Adenosyl-L-methionine + Phosphate + PPi + H+  (cytosol)
   Genes: gvh:HMPREF9231_0802

13. DNA (cytosine-5-)-methyltransferase, EC 2.1.1.37
   DNA cytosine + S-Adenosyl-L-methionine <=> DNA 5-methylcytosine + S-Adenosyl-homocysteine + H+  (cytosol)
   Genes: ank:AnaeK_3948

14. ADENOSYLHOMOCYSTEINASE-RXN, EC 3.3.1.1
   H2O + S-Adenosyl-homocysteine <=> Homocysteine + Adenosine  (cytosol)
   Genes: gvg:HMPREF0421_20382

15. 5-Methyltetrahydrofolate:L-homocysteine S-methyltransferase, EC 2.1.1.13
   5-Methyltetrahydrofolate + Homocysteine <=> L-Methionine + Tetrahydrofolate  (cytosol)
   Genes: daa:AKL17_2636

Genes: gvh:HMPREF9231_0802, pfla:Pflav_073950, gvg:HMPREF0421_21031, gvg:HMPREF0421_20456, gvh:HMPREF9231_0819, gvg:HMPREF0421_21032, mpl:Mpal_1220, ank:AnaeK_3948, gvg:HMPREF0421_20527, gvh:HMPREF9231_0845, gvg:HMPREF0421_20382, gvg:HMPREF0421_20349, gvh:HMPREF9231_1176, gvg:HMPREF0421_20325, daa:AKL17_2636, gvg:HMPREF0421_20913

Subsystem: Cysteine and methionine metabolism